# Other glycan degradation - Synechococcus sp. PCC 6312
KEGG pathway syne00511
Organism: Synechococcus sp. PCC 6312 (Prokaryotes > Bacteria > Cyanobacteriota > Synechococcus)
Projected from a reference pathway through KEGG orthologs, so not all of it need apply to this organism.
Class: Metabolism > Glycan biosynthesis and metabolism

[Genes]
- Syn6312_0854: alpha-mannosidase [K01191; EC 3.2.1.24]
- Syn6312_1443: putative bile acid beta-glucosidase [K17108; EC 3.2.1.45]
